Cell wall biosynthesis in Sarcina nov ERR1203922
Subsystem of AGORA2 Sarcina nov ERR1203922, a genome-scale metabolic model of Sarcina nov ERR1203922, version 2.01. It holds 36 reactions and 18 genes.

- N-Acetyl-beta-D-mannosaminyl-1,4-N-acetyl-D- glucosaminyldiphosphoundecaprenol + 45 CDPglycerol <-> 45 CMP + 45 proton + Prenol-45n teichoic acid in the cytosol. CDP-glycerol polyglycerophosphate glycerophosphotransferase, no gene assigned. MetaNetX MNXR28650.
- 45 D-alanine + 45 ATP + Prenol-45n teichoic acid -> 45 AMP + 45 Water + 45 Diphosphate + Prenol-45n teichoic acid-alanine substituted in the cytosol. D-alanine-polyphosphoribitol ligase, no gene assigned. MetaNetX MNXR28649.
- Peptidoglycan polymer (n-1 subunits) + Prenol-45n teichoic acid-alanine substituted <-> glycerol teichoic acid (n=45), linked, D-ala substituted + Undecaprenyl phosphate in the cytosol. Teichoic acid D-alanine substituted export, encoded by unknown gene and ERR1203922.contigs.RAST.CDS.791. MetaNetX MNXR28654.
- UDP-N-acetyl-alpha-D-glucosamine(2-) + Undecaprenyl phosphate -> UMP + Undecaprenyl diphospho N-acetyl-glucosamine in the cytosol. UDP-N-acetylglucosamine:undecaprenylphosphate N-acetylglucosamine -1-phosphate transferase (EC 2.7.8.33), encoded by ERR1203922.contigs.RAST.CDS.2858. MetaNetX MNXR81467.
- Water + 30 UDP-N-acetyl-D-galactosamine(2-) + 30 UDPglucose <-> minor teichoic acid (acetylgalactosamine glucose phosphate, n=30) + 30 UDP + 30 UMP in the cytosol. Minor teichoic acid synthesis (n=30), no gene assigned. MetaNetX MNXR84311.
- UDP-N-acetylmuramoyl-L-alanyl-gamma-D-glutamyl-L-lysyl-D-alanyl-D-alanine + Undecaprenyl phosphate -> Undecaprenyl-diphospho-N-acetylmuramoyl-L-alanyl-gamma-D-glutamyl-L-lysyl-D-alanyl-D-alanine + UMP in the cytosol. phospho-N-acetylmuramoyl-pentapeptide-transferase (gamma-glutamate) (EC 2.7.8.13), encoded by ERR1203922.contigs.RAST.CDS.2632. MetaNetX MNXR55822.
- Undecaprenyl-diphospho-N-acetylmuramoyl-L-alanyl-gamma-D-glutamyl-L-lysyl-D-alanyl-D-alanine + UDP-N-acetyl-alpha-D-glucosamine(2-) -> proton + Undecaprenyl-diphospho-N-acetylmuramoyl-(N-acetylglucosamine)-L-alanyl-gamma-D-glutamyl-L-lysyl-D-alanyl-D-alanine + UDP in the cytosol. UDP-N-acetylglucosamine-N-acetylmuramyl-(pentapeptide)pyrophosphoryl-undecaprenol N-acetylglucosamine transferase (EC 2.4.1.227), encoded by ERR1203922.contigs.RAST.CDS.2432. MetaNetX MNXR55984.
- Undecaprenyl phosphate + UDP-N-acetylmuramoyl-L-alanyl-D-glutamyl-meso-2,6-diaminopimeloyl-D-alanyl-D-alanine -> Undecaprenyl-diphospho-N-acetylmuramoyl-L-alanyl-D-glutamyl-meso-2,6-diaminopimeloyl-D-alanyl-D-alanine + UMP in the cytosol. phospho-N-acetylmuramoyl-pentapeptide-transferase (meso-2,6-diaminopimelate) (EC 2.7.8.13), encoded by ERR1203922.contigs.RAST.CDS.2632. MetaNetX MNXR4101.
- UDP-N-acetyl-alpha-D-glucosamine(2-) + Undecaprenyl-diphospho-N-acetylmuramoyl-L-alanyl-D-glutamyl-meso-2,6-diaminopimeloyl-D-alanyl-D-alanine -> proton + Undecaprenyl-diphospho-N-acetylmuramoyl-(N-acetylglucosamine)-L-ala-D-glu-meso-2,6-diaminopimeloyl-D-ala-D-ala + UDP in the cytosol. UDP-N-acetylglucosamine-N-acetylmuramyl-(pentapeptide)pyrophosphoryl-undecaprenol N-acetylglucosamine transferase (EC 2.4.1.227), encoded by ERR1203922.contigs.RAST.CDS.2432. MetaNetX MNXR55985.
- Peptidoglycan polymer (n-1 subunits) + proton + Undecaprenyl-diphospho-N-acetylmuramoyl-(N-acetylglucosamine)-L-ala-D-glu-meso-2,6-diaminopimeloyl-D-ala-D-ala -> Peptidoglycan polymer (n subunits) + Carbon dioxide + Undecaprenyl diphosphate in the cytosol. Peptidoglycan subunit synthesis, encoded by ERR1203922.contigs.RAST.CDS.2533. MetaNetX MNXR67415.
- Water + Undecaprenyl diphosphate -> proton + hydrogenphosphate + Undecaprenyl phosphate in the cytosol. undecaprenyl-diphosphatase (EC 3.6.1.27), encoded by ERR1203922.contigs.RAST.CDS.2268. MetaNetX MNXR55989.
- Peptidoglycan polymer (n-1 subunits) + Prenol-45n teichoic acid-glucose substituted <-> glycerol teichoic acid (n=45), linked, glucose substituted + Undecaprenyl phosphate in the cytosol. Teichoic acid glucose substituted export, encoded by ERR1203922.contigs.RAST.CDS.791 and unknown gene. MetaNetX MNXR28653.
- Peptidoglycan polymer (n-1 subunits) + Prenol-45n teichoic acid <-> glycerol teichoic acid (n=45), linked, unsubstituted + Undecaprenyl phosphate in the cytosol. Teichoic acid unsubstituted export, encoded by unknown gene and ERR1203922.contigs.RAST.CDS.791. MetaNetX MNXR28652.
- Prenol-45n teichoic acid + 45 UDPglucose <-> 45 proton + Prenol-45n teichoic acid-glucose substituted + 45 UDP in the cytosol. Polyglycerol-phosphate alpha-glucosyltransferase, no gene assigned. MetaNetX MNXR80491.
- Ethanolamine -> Acetaldehyde + Ammonium in the cytosol. Ethanolamine ammonia-lyase (EC 4.3.1.7), encoded by ERR1203922.contigs.RAST.CDS.1643 or ERR1203922.contigs.RAST.CDS.1642. Rhea 15316; KEGG R00749; MetaNetX MNXR97968.
- Acetyl-CoA + D-Glucosamine 1-phosphate -> N-Acetyl-D-glucosamine 1-phosphate + Coenzyme A + proton in the cytosol. glucosamine-1-phosphate N-acetyltransferase (EC 2.3.1.157), encoded by ERR1203922.contigs.RAST.CDS.773 and ERR1203922.contigs.RAST.CDS.773. MetaNetX MNXR2417.
- Glycerol 3-phosphate + fa6coa,Iso-C16:0 CoA Isohexadecanoyl-CoA <-> 1-hexadecanoyl-sn-glycerol 3-phosphate + Coenzyme A in the cytosol. Hexadecanoyl(palmitoyl)-glycerol-3-phosphate O-acyltransferase, encoded by unknown gene and ERR1203922.contigs.RAST.CDS.2770. MetaNetX MNXR80496.
- D-Glucosamine 1-phosphate <-> D-Glucosamine 6-phosphate in the cytosol. phosphoglucosamine mutase (EC 5.4.2.10), encoded by ERR1203922.contigs.RAST.CDS.1016. MetaNetX MNXR4183.
- Glycerol 3-phosphate + Stearoyl-CoA (n-C18:0CoA) -> 1-octadecanoyl-sn-glycerol 3-phosphate + Coenzyme A in the cytosol. Stearoyl-glycerol-3-phosphate O-acyltransferase, encoded by ERR1203922.contigs.RAST.CDS.2770 and unknown gene. MetaNetX MNXR92341.
- Glycerol 3-phosphate + Tetradecanoyl-CoA (n-C14:0CoA) <-> 1-tetradecanoyl-sn-glycerol 3-phosphate + Coenzyme A in the cytosol. Tetradecanoyl-CoA(myristoyl)-glycerol-3-phosphate O-acyltransferase, encoded by unknown gene and ERR1203922.contigs.RAST.CDS.2770. MetaNetX MNXR28660.
- dTDP-4-dehydro-6-deoxy-alpha-D-glucose(2-) -> dTDP-4-dehydro-6-deoxy-L-mannose(2-) in the cytosol. DTDP-4-Dehydrorhamnose 3, 5-Epimerase (EC 5.1.3.13), encoded by ERR1203922.contigs.RAST.CDS.1272. MetaNetX MNXR74752.
- Myristoyllipoteichoic acid (n=24), linked, unsubstituted + 24 UDP-N-acetyl-alpha-D-glucosamine(2-) <-> 24 proton + Myristoyllipoteichoic acid (n=24), linked, N-acetyl-D-glucosamine + 24 UDP in the cytosol. myristoyl-lipoteichoic acid synthesis (n=24), linked, N-acetylglucosamine substituted (EC 2.7.8.-), encoded by ERR1203922.contigs.RAST.CDS.2858. MetaNetX MNXR67455.
- Palmitoyllipoteichoic acid (n=24), linked, unsubstituted + 24 UDP-N-acetyl-alpha-D-glucosamine(2-) <-> 24 proton + Palmitoyllipoteichoic acid (n=24), linked, N-acetyl-D-glucosamine + 24 UDP in the cytosol. palmitoyl-lipoteichoic acid synthesis (n=24), linked, N-acetylglucosamine substituted (EC 2.7.8.-), encoded by ERR1203922.contigs.RAST.CDS.2858. MetaNetX MNXR67454.
- Stearoyllipoteichoic acid (n=24), linked, unsubstituted + 24 UDP-N-acetyl-alpha-D-glucosamine(2-) <-> 24 proton + Stearoyllipoteichoic acid (n=24), linked, N-acetyl-D-glucosamine + 24 UDP in the cytosol. stearoyl-lipoteichoic acid synthesis (n=24), linked, N-acetylglucosamine substituted (EC 2.7.8.-), encoded by ERR1203922.contigs.RAST.CDS.2858. MetaNetX MNXR67456.
- Anteisopentadecanoyllipoteichoic acid (n=24), linked, unsubstituted + 24 UDP-N-acetyl-alpha-D-glucosamine(2-) <-> Anteisopentadecanoyllipoteichoic acid (n=24), linked, N-acetyl-D-glucosamine + 24 proton + 24 UDP in the cytosol. anteisopentadecanoyl-lipoteichoic acid synthesis (n=24), linked, N-acetylglucosamine substituted (EC 2.7.8.-), encoded by ERR1203922.contigs.RAST.CDS.2858. MetaNetX MNXR67461.
- Anteisoheptadecanoyllipoteichoic acid (n=24), linked, unsubstituted + 24 UDP-N-acetyl-alpha-D-glucosamine(2-) <-> Anteisoheptadecanoyllipoteichoic acid (n=24), linked, N-acetyl-D-glucosamine + 24 proton + 24 UDP in the cytosol. anteisoheptadecanoyl-lipoteichoic acid synthesis (n=24), linked, N-acetylglucosamine substituted (EC 2.7.8.-), encoded by ERR1203922.contigs.RAST.CDS.2858. MetaNetX MNXR67458.
- Isotetradecanoyllipoteichoic acid (n=24), linked, unsubstituted + 24 UDP-N-acetyl-alpha-D-glucosamine(2-) <-> 24 proton + Isotetradecanoyllipoteichoic acid (n=24), linked, N-acetyl-D-glucosamine + 24 UDP in the cytosol. isotetradecanoyl-lipoteichoic acid synthesis (n=24), linked, N-acetylglucosamine substituted (EC 2.7.8.-), encoded by ERR1203922.contigs.RAST.CDS.2858. MetaNetX MNXR67459.
- Isopentadecanoyllipoteichoic acid (n=24), linked, unsubstituted + 24 UDP-N-acetyl-alpha-D-glucosamine(2-) <-> 24 proton + Isopentadecanoyllipoteichoic acid (n=24), linked, N-acetyl-D-glucosamine + 24 UDP in the cytosol. isopentadecanoyl-lipoteichoic acid synthesis (n=24), linked, N-acetylglucosamine substituted (EC 2.7.8.-), encoded by ERR1203922.contigs.RAST.CDS.2858. MetaNetX MNXR67460.
- Isohexadecanoyllipoteichoic acid (n=24), linked, unsubstituted + 24 UDP-N-acetyl-alpha-D-glucosamine(2-) <-> 24 proton + Isohexadecanoyllipoteichoic acid (n=24), linked, N-acetyl-D-glucosamine + 24 UDP in the cytosol. isohexadecanoyl-lipoteichoic acid synthesis (n=24), linked, N-acetylglucosamine substituted (EC 2.7.8.-), encoded by ERR1203922.contigs.RAST.CDS.2858. MetaNetX MNXR67462.
- Isoheptadecanoyllipoteichoic acid (n=24), linked, unsubstituted + 24 UDP-N-acetyl-alpha-D-glucosamine(2-) <-> 24 proton + Isoheptadecanoyllipoteichoic acid (n=24), linked, N-acetyl-D-glucosamine + 24 UDP in the cytosol. isoheptadecanoyl-lipoteichoic acid synthesis (n=24), linked, N-acetylglucosamine substituted (EC 2.7.8.-), encoded by ERR1203922.contigs.RAST.CDS.2858. MetaNetX MNXR67457.
- proton + Nicotinamide adenine dinucleotide phosphate - reduced + UDP-N-acetyl-3-O-(1-carboxyvinyl)-D-glucosamine -> Nicotinamide adenine dinucleotide phosphate + UDP-N-acetylmuramate in the cytosol. UDP-N-acetylenolpyruvoylglucosamine reductase (EC 1.1.1.158), encoded by ERR1203922.contigs.RAST.CDS.882. MetaNetX MNXR55988.
- L-alanine + ATP + UDP-N-acetylmuramate -> ADP + proton + hydrogenphosphate + UDP-N-acetylmuramoyl-L-alanine in the cytosol. UDP-N-acetylmuramoyl-L-alanine synthetase (EC 6.3.2.8), encoded by ERR1203922.contigs.RAST.CDS.770. MetaNetX MNXR55986.
- ATP + D-Glutamate + UDP-N-acetylmuramoyl-L-alanine -> ADP + proton + hydrogenphosphate + UDP-N-acetylmuramoyl-L-alanyl-D-glutamate in the cytosol. UDP-N-acetylmuramoyl-L-alanyl-D-glutamate synthetase (EC 6.3.2.9), encoded by ERR1203922.contigs.RAST.CDS.23. MetaNetX MNXR5205.
- meso-2,6-Diaminoheptanedioate + ATP + UDP-N-acetylmuramoyl-L-alanyl-D-glutamate -> ADP + proton + hydrogenphosphate + UDP-N-acetylmuramoyl-L-alanyl-D-gamma-glutamyl-meso-2,6-diaminopimelate in the cytosol. UDP-N-acetylmuramoyl-L-alanyl-D-glutamyl-meso-2,6-diaminopimelate synthetase (EC 6.3.2.13), encoded by ERR1203922.contigs.RAST.CDS.2630. MetaNetX MNXR5186.
- D-Alanyl-D-alanine + ATP + UDP-N-acetylmuramoyl-L-alanyl-D-gamma-glutamyl-meso-2,6-diaminopimelate -> ADP + proton + hydrogenphosphate + UDP-N-acetylmuramoyl-L-alanyl-D-glutamyl-meso-2,6-diaminopimeloyl-D-alanyl-D-alanine in the cytosol. UDP-N-acetylmuramoyl-L-alanyl-D-glutamyl-meso-2,6-diaminopimeloyl-D-alanyl-D-alanine synthetase (EC 6.3.2.15), no gene assigned. MetaNetX MNXR5251.
- Farnesyl diphosphate + 8 Isopentenyl diphosphate -> 8 Diphosphate + Undecaprenyl diphosphate in the cytosol. Undecaprenyl diphosphate synthase (EC 2.5.1.31), encoded by ERR1203922.contigs.RAST.CDS.2795 or ERR1203922.contigs.RAST.CDS.2935. MetaNetX MNXR55990.